One subsystem of SRR9274634.asm1 (Gibbons-Lab/2021_microbiome_course_data), a genome-scale metabolic model of an organism or community that the file does not name: 3 reactions and 4 genes.
The model file names no subsystems; reactions are grouped by the subsystem or pathway that their identifiers have in BiGG, VMH, KEGG or MetaCyc, so a group may be only a fragment of its pathway.

1. FNRR3
   Oxidized ferredoxin + Hydrogen → Reduced ferredoxin + 2 H+  (cytosol)
   Genes: k141_252_23 or k141_315_6

2. NADH dehydrogenase (ubiquinone-8 & 3.5 protons), EC 1.6.5.3
   4.5 H+ [cytosol] + NADH [cytosol] + Ubiquinone-8 [cytosol] → 3.5 H+ [extracellular space] + NAD+ [cytosol] + Ubiquinol-8 [cytosol]
   Genes: k141_315_5 and k141_315_6 and k141_315_7

3. Succinyl-coA reductase (NADPH), EC 1.2.1.76
   H+ + NADPH + Succinyl-CoA ⇌ CoA + NADP+ + Succinic semialdehyde  (cytosol)

Subsystem: Oxidoreduction of electron transfer metabolites